C5-Branched dibasic acid metabolism in Acidithiobacillus caldus (strain SM-1)
Subsystem of Path2Models BMID000000141168, a genome-scale metabolic model of Acidithiobacillus caldus (strain SM-1). It holds 5 reactions and 9 genes.
The model assigns no subsystems; reactions are grouped by the KEGG pathway of their KEGG reaction, so a group may be only a fragment of its pathway. Arrows are two-way because the pipeline did not curate directions.

reaction | equation | compartment | EC | gene rule | PMID
MNXR15483_i: R03898 | H2O + citraconate(2-) <-> D-erythro-3-methylmalate(2-) | intracellular | 4.2.1.35 | leuC [Atc_0640] or leuD [Atc_0642] | -
MNXR14719_i: (2R,3S)-3-methylmalate:NAD+ oxidoreductase | NADH(2-) + CO(2) + 2-oxobutanoate <-> D-erythro-3-methylmalate(2-) + NAD(+) | intracellular | 1.1.1.85, 1.1.1.n5 | leuB [Atc_2177] | -
MNXR7636_i: (R)-2-Methylmalate hydro-lyase | H2O + citraconate(2-) <-> D-citramalate(2-) | intracellular | 4.2.1.35 | leuC [Atc_0640] or leuD [Atc_0642] | -
MNXR392_i: pyruvate:pyruvate acetaldehydetransferase (decarboxylating) | H(+) + 2 pyruvate <-> CO(2) + 2-acetyllactate | intracellular | 2.2.1.6, 4.1.3.18 | ilvN [Atc_1765] or ilvB [Atc_1766] or MetaCyc_GJBS_1791_MONOMER or MetaCyc_GJBS_1792_MONOMER | -
MNXR3139_i: Itaconate:CoA ligase (ADP-forming) | CoA + itaconate(2-) + ATP <-> itaconyl-CoA(5-) + ADP + phosphate | intracellular | 6.2.1.5 | sucD [Atc_2437] or sucC [Atc_2439] | -